AGORA 1.03 Streptococcus equi subsp. equi 4047: Reactions with no subsystem
Organism: Streptococcus equi subsp. equi 4047
4 reactions and 10 genes.

1. ATP synthase (four protons for one ATP) (ATPS4)
   ADP [cytosol] + 4 H+ [extracellular space] + phosphate [cytosol] -> ATP [cytosol] + H2O [cytosol] + 3 H+ [cytosol]
   Genes: 148942.4.peg.818 and 148942.4.peg.819 and 148942.4.peg.820 and 148942.4.peg.821 and 148942.4.peg.822 and 148942.4.peg.823 and 148942.4.peg.824 and 148942.4.peg.825

2. cytochrome oxidase bd (ubiquinol-8: 2 protons) (CYTBD)
   2 H+ [cytosol] + 0.5 O2 [cytosol] + Ubiquinol-8 [cytosol] -> H2O [cytosol] + 2 H+ [extracellular space] + Ubiquinone-8 [cytosol]
   Genes: (g.26915.CDS.1407) and (g.26915.CDS.1025)

3. Cytochrome c nitrite reductase (NTRIR5)
   6 Ferricytochrome c + 2 H2O + Ammonium <-> 6 Ferrocytochrome C + 8 H+ + Nitrite  (cytosol)
   Genes: unknown gene

4. biomass143
   0.0079397 10-Formyltetrahydrofolate + 0.0079397 2-Demethylmenaquinone 8 + 0.0079397 5-Methyltetrahydrofolate + 0.0079397 acyl carrier protein + 0.0018061 Peptidoglycan polymer (n subunits) + 0.0079397 Adenosylcobalamin + 0.0018061 Anteisoheptadecanoyllipoteichoic acid (n=24), linked, unsubstituted + 0.0018061 Anteisoheptadecanoyllipoteichoic acid (n=24), linked, N-acetyl-D-glucosamine + 0.0018061 Anteisoheptadecanoyllipoteichoic acid (n=24), linked, D-alanine substituted + 0.0018061 Anteisoheptadecanoyllipoteichoic acid (n=24), linked, glucose substituted + 0.26756 L-alanine + 0.0079397 S-Adenosyl-L-methionine + 0.1934 L-argininium(1+) + 0.14833 L-asparagine + 0.14833 L-aspartate(1-) + 41.2914 ATP + 0.0079397 calcium(2+) + 0.0079397 Chloride + 0.0085871 cardiolipin (tetraoctadecanoyl, n-C18:0) + 0.0085871 cardiolipin (14-methyl-hexadecanoyl, anteiso-C17) + 0.0085871 cardiolipin (15-methyl-hexadecanoyl, iso-C17) + 0.0079397 CoA + 0.0079397 Co2+ + 0.026124 CTP + 0.0079397 Cu2+ + 0.056954 L-cysteine + 0.015781 dATP + 0.011095 dCTP + 0.011095 dGTP + DNA replication + 0.015781 dTTP + 0.0079397 FAD + 0.0079397 Fe2+ + 0.0079397 Fe3+ + 0.26101 L-glutamine + 0.26101 L-glutamate(1-) + 0.40933 Glycine + 0.0018061 glycerol teichoic acid (n=45), linked, unsubstituted + 0.0018061 glycerol teichoic acid (n=45), linked, D-ala substituted + 0.0018061 glycerol teichoic acid (n=45), linked, glucose substituted + 0.0079397 Reduced glutathione + 0.042403 GTP + 37.16 H2O + 0.081948 L-histidine + 0.0018061 Isoheptadecanoyllipoteichoic acid (n=24), linked, unsubstituted + 0.0018061 Isoheptadecanoyllipoteichoic acid (n=24), linked, N-acetyl-D-glucosamine + 0.0018061 Isoheptadecanoyllipoteichoic acid (n=24), linked, D-alanine substituted + 0.0018061 Isoheptadecanoyllipoteichoic acid (n=24), linked, glucose substituted + 0.27043 L-isoleucine + 0.0079397 potassium + 0.34746 L-leucine + 0.3237 L-lysinium(1+) + 0.1135 L-methionine + 0.0079397 magnesium + 0.0079397 Mn2+ + 0.0079397 Menaquinone 8 + 0.0079397 NAD+ + 0.0079397 NADP+ + 0.0085871 phosphatidylethanolamine (dioctadecanoyl, n-C18:0) + 0.0085871 Phosphatidylethanolamine (14-methyl-hexadecanoyl, anteiso-C17) + 0.0085871 Phosphatidylethanolamine (15-methyl-hexadecanoyl, iso-C17) + 0.0085871 Phosphatidylglycerol (dioctadecanoyl, n-C18:0) + 0.0085871 Phosphatidylglycerol (14-methyl-hexadecanoyl, anteiso-C17) + 0.0085871 Phosphatidylglycerol (15-methyl-hexadecanoyl, iso-C17) + 0.17619 L-phenylalanine + 0.0079397 Protoheme + 0.16103 L-proline + Protein biosynthesis + 0.0079397 Putrescine + 0.0079397 Pyridoxal 5-phosphate + 0.0079397 Ubiquinone-8 + 0.0079397 Riboflavin + RNA transcription + 0.21675 L-serine + 0.0079397 Siroheme + 0.0079397 sulfate + 0.0079397 Spermidine + 0.0018061 Stearoyllipoteichoic acid (n=24), linked, unsubstituted + 0.0018061 Stearoyllipoteichoic acid (n=24), linked, N-acetyl-D-glucosamine + 0.0018061 Stearoyllipoteichoic acid (n=24), linked, D-alanine substituted + 0.0018061 Stearoyllipoteichoic acid (n=24), linked, glucose substituted + 0.0018061 minor teichoic acid (acetylgalactosamine glucose phosphate, n=30) + 0.0079397 5,6,7,8-Tetrahydrofolate + 0.0079397 Thiamine diphosphate + 0.18684 L-threonine + 0.054496 L-tryptophan + 0.11104 L-tyrosine + 0.0018061 Undecaprenyl diphosphate + 0.028225 UTP + 0.30772 L-valine + 0.0079397 Zinc -> 0.0072242 Peptidoglycan polymer (n-1 subunits) + 41.257 ADP + 0.0079397 apoprotein + Produced biomass + 0.0079397 Cobinamide + 0.0079397 5,6-Dimethylbenzimidazole + 41.257 H+ + 41.2491 phosphate + 0.1849 Diphosphate  (cytosol)

Genes: 148942.4.peg.818, 148942.4.peg.819, 148942.4.peg.820, 148942.4.peg.821, 148942.4.peg.822, 148942.4.peg.823, 148942.4.peg.824, 148942.4.peg.825, g.26915.CDS.1407, g.26915.CDS.1025